One subsystem of bin_58_operams (gzampieri/coco_paper), a genome-scale metabolic model of an organism or community that the file does not name: 74 reactions and 40 genes.
The model file names no subsystems; reactions are grouped by the subsystem or pathway that their identifiers have in BiGG, VMH, KEGG or MetaCyc, so a group may be only a fragment of its pathway.

1. 4-aminobenzoate synthase, EC 4.1.3.38
   4-amino-4-deoxychorismate -> 4-Aminobenzoate + H+ + Pyruvate  (cytosol)
   Genes: bin_58_operams__2_35

2. Dihydropteroate synthase, EC 2.5.1.15
   4-Aminobenzoate + 6-hydroxymethyl-dihydropterin pyrophosphate -> Dihydropteroate + Diphosphate  (cytosol)

3. Dihydrofolate synthase, EC 6.3.2.17
   ATP + Dihydropteroate + L-Glutamate -> ADP + 7,8-Dihydrofolate + H+ + Phosphate  (cytosol)
   Genes: bin_58_operams__3_62

4. Dihydrofolate reductase, EC 1.5.1.3
   7,8-Dihydrofolate + H+ + NADPH <-> NADP+ + 5,6,7,8-Tetrahydrofolate  (cytosol)

5. 1-deoxy-D-xylulose 5-phosphate synthase, EC 2.2.1.7
   Glyceraldehyde 3-phosphate + H+ + Pyruvate -> CO2 + 1-deoxy-D-xylulose 5-phosphate  (cytosol)
   Genes: bin_58_operams__25_4

6. 1-deoxy-D-xylulose reductoisomerase, EC 1.1.1.267
   1-deoxy-D-xylulose 5-phosphate + H+ + NADPH -> 2-C-methyl-D-erythritol 4-phosphate + NADP+  (cytosol)
   Genes: bin_58_operams__2_97

7. 2-C-methyl-D-erythritol 4-phosphate cytidylyltransferase, EC 2.7.7.60
   2-C-methyl-D-erythritol 4-phosphate + CTP + H+ -> 4-(cytidine 5'-diphospho)-2-C-methyl-D-erythritol + Diphosphate  (cytosol)
   Genes: bin_58_operams__19_16

8. 4-(cytidine 5'-diphospho)-2-C-methyl-D-erythritol kinase, EC 2.7.1.148
   4-(cytidine 5'-diphospho)-2-C-methyl-D-erythritol + ATP -> 2-phospho-4-(cytidine 5'-diphospho)-2-C-methyl-D-erythritol + ADP + H+  (cytosol)
   Genes: bin_58_operams__20_15

9. 2-C-methyl-D-erythritol 2,4-cyclodiphosphate synthase, EC 4.6.1.12
   2-phospho-4-(cytidine 5'-diphospho)-2-C-methyl-D-erythritol -> 2-C-methyl-D-erythritol 2,4-cyclodiphosphate + CMP  (cytosol)
   Genes: bin_58_operams__19_16

10. 2C-methyl-D-erythritol 2,4 cyclodiphosphate dehydratase
   2-C-methyl-D-erythritol 2,4-cyclodiphosphate + NADH -> 1-hydroxy-2-methyl-2-(E)-butenyl 4-diphosphate + H2O + NAD+  (cytosol)
   Genes: bin_58_operams__2_99

11. 1-hydroxy-2-methyl-2-(E)-butenyl 4-diphosphate reductase (dmpp), EC 1.17.1.2
   H+ + 1-hydroxy-2-methyl-2-(E)-butenyl 4-diphosphate + NADH -> Dimethylallyl diphosphate + H2O + NAD+  (cytosol)
   Genes: bin_58_operams__14_52

12. Dimethylallyltranstransferase, EC 2.5.1.1
   Dimethylallyl diphosphate + Isopentenyl diphosphate -> Geranyl diphosphate + Diphosphate  (cytosol)
   Genes: bin_58_operams__25_7 or bin_58_operams__9_15

13. Geranyltranstransferase, EC 2.5.1.10
   Geranyl diphosphate + Isopentenyl diphosphate -> Farnesyl diphosphate + Diphosphate  (cytosol)
   Genes: bin_58_operams__25_7 or bin_58_operams__9_15

14. Octaprenyl pyrophosphate synthase, EC 2.5.1.90
   Farnesyl diphosphate + 5 Isopentenyl diphosphate -> All-trans-Octaprenyl diphosphate + 5 Diphosphate  (cytosol)
   Genes: bin_58_operams__9_15

15. 1,4-dihydroxy-2-naphthoate octaprenyltransferase, EC 2.5.1.74
   1,4-Dihydroxy-2-naphthoate + H+ + All-trans-Octaprenyl diphosphate -> 2-Demethylmenaquinol 8 + CO2 + Diphosphate  (cytosol)

16. S-adenosylmethione:2-demthylmenaquinole methyltransferase (menaquinone 8), EC 2.1.1.163
   2-Demethylmenaquinol 8 + S-Adenosyl-L-methionine -> S-Adenosyl-L-homocysteine + H+ + Menaquinol 8  (cytosol)

17. Undecaprenyl diphosphate synthase, EC 2.5.1, 2.5.1.31, 2.5.1.
   Farnesyl diphosphate + 8 Isopentenyl diphosphate -> 8 Diphosphate + Undecaprenyl diphosphate  (cytosol)
   Genes: bin_58_operams__2_94

18. 1-hydroxy-2-methyl-2-(E)-butenyl 4-diphosphate reductase (ipdp), EC 1.17.1.2
   H+ + 1-hydroxy-2-methyl-2-(E)-butenyl 4-diphosphate + NADH -> H2O + Isopentenyl diphosphate + NAD+  (cytosol)
   Genes: bin_58_operams__14_52

19. Pyridoxine 5'-phosphate synthase
   1-deoxy-D-xylulose 5-phosphate + NAD+ + O-Phospho-4-hydroxy-L-threonine -> CO2 + H+ + 2 H2O + NADH + Pyridoxine 5'-phosphate + Phosphate  (cytosol)
   Genes: bin_58_operams__4_14

20. Pyridoxine 5'-phosphate oxidase, EC 1.4.3.5
   O2 + Pyridoxine 5'-phosphate -> Hydrogen peroxide + Pyridoxal 5'-phosphate  (cytosol)
   Genes: bin_58_operams__13_19

21. Pyridoxine 5'-phosphate oxidase (anaerboic
   NAD+ + Pyridoxine 5'-phosphate -> H+ + NADH + Pyridoxal 5'-phosphate  (cytosol)

22. Thiazole phosphate synthesis
   ATP + L-Cysteine + 1-deoxy-D-xylulose 5-phosphate + L-Tyrosine -> 4-Methyl-5-(2-phosphoethyl)-thiazole + L-Alanine + AMP + CO2 + H+ + H2O + Diphosphate + 4-Hydroxy-benzyl alcohol  (cytosol)
   Genes: bin_58_operams__13_45 or bin_58_operams__16_8 or bin_58_operams__2_118

23. Thiamine-phosphate diphosphorylase, EC 2.5.1.3
   2-Methyl-4-amino-5-hydroxymethylpyrimidine diphosphate + 4-Methyl-5-(2-phosphoethyl)-thiazole + H+ -> Diphosphate + Thiamin monophosphate  (cytosol)

24. Thiamine-phosphate kinase, EC 2.7.4.16
   ATP + Thiamin monophosphate -> ADP + Thiamine diphosphate  (cytosol)
   Genes: bin_58_operams__21_14

25. Thiamin pyrophosphatase, EC 3.6.1.15
   H2O + Thiamine diphosphate -> H+ + Phosphate + Thiamin monophosphate  (cytosol)

26. S-adenosylmethione:2-demethylmenaquinone methyltransferase
   2-Demethylmenaquinone 8 + S-Adenosyl-L-methionine -> S-Adenosyl-L-homocysteine + H+ + Menaquinone 8  (cytosol)
   Genes: bin_58_operams__12_31 or bin_58_operams__1_65

27. 4-amino-2-methyl-5-phosphomethylpyrimidine synthetase
   5-amino-1-(5-phospho-D-ribosyl)imidazole + H2O -> 4-Amino-2-methyl-5-phosphomethylpyrimidine + 2 Formate + 4 H+  (cytosol)

28. Phosphomethylpyrimidine kinase, EC 2.7.4.7
   4-Amino-2-methyl-5-phosphomethylpyrimidine + ATP -> 2-Methyl-4-amino-5-hydroxymethylpyrimidine diphosphate + ADP  (cytosol)

29. L-aspartate oxidase
   L-Aspartate + Ubiquinone-8 -> H+ + Iminoaspartate + Ubiquinol-8  (cytosol)

30. Quinolinate synthase, EC 2.5.1.72
   Dihydroxyacetone phosphate + Iminoaspartate -> 2 H2O + Phosphate + Quinolinate  (cytosol)

31. Nicotinate-nucleotide diphosphorylase (carboxylating), EC 2.4.2.19
   2 H+ + 5-Phospho-alpha-D-ribose 1-diphosphate + Quinolinate -> CO2 + Nicotinate D-ribonucleotide + Diphosphate  (cytosol)

32. Biotin synthase, EC 2.8.1.6
   Dethiobiotin + 2 Sulfur <-> Biotin + Hydrogen sulfide  (cytosol)
   Genes: bin_58_operams__2_119

33. 1,4-dihydroxy-2-napthoyl-CoA synthase
   H+ + O-Succinylbenzoyl-CoA -> 1,4-dihydroxy-2-napthoyl-CoA + H2O  (cytosol)

34. 1,4-dihydroxy-2-napthoyl-CoA thioesterase
   1,4-dihydroxy-2-napthoyl-CoA + H2O -> CoA + 1,4-Dihydroxy-2-naphthoate + H+  (cytosol)

35. Erythrose 4-phosphate dehydrogenase, EC 1.2.1.72
   D-Erythrose 4-phosphate + H2O + NAD+ <-> 4-Phospho-D-erythronate + 2 H+ + NADH  (cytosol)
   Genes: bin_58_operams__3_30

36. Erythronate 4-phosphate (4per) dehydrogenase, EC 1.1.1.290
   4-Phospho-D-erythronate + NAD+ <-> H+ + NADH + 2-Oxo-3-hydroxy-4-phosphobutanoate  (cytosol)

37. O-Phospho-4-hydroxy-L-threonine:2-oxoglutarate aminotransferase, EC 2.6.1.52
   L-Glutamate + 2-Oxo-3-hydroxy-4-phosphobutanoate <-> 2-Oxoglutarate + O-Phospho-4-hydroxy-L-threonine  (cytosol)

38. 4-Hydroxy-L-threonine synthase, EC 4.2.3.1
   H2O + O-Phospho-4-hydroxy-L-threonine -> 4-Hydroxy-L-threonine + Phosphate  (cytosol)
   Genes: bin_58_operams__40_11

39. 4-Hydroxy-L-threonine kinase, EC 2.7.1
   4-Hydroxy-L-threonine + ATP -> ADP + H+ + O-Phospho-4-hydroxy-L-threonine  (cytosol)

40. GDP diphosphokinase, EC 2.7.6.5
   ATP + GDP -> AMP + H+ + Guanosine 3',5'-bis(diphosphate)  (cytosol)

41. Guanosine-3',5'-bis(diphosphate) 3'-diphosphatase, EC 3.1.7.2
   H2O + Guanosine 3',5'-bis(diphosphate) -> GDP + Diphosphate  (cytosol)
   Genes: bin_58_operams__20_24

42. Glutathione oxidoreductase, EC 1.8.1.7
   Oxidized glutathione + H+ + NADPH <-> 2 Reduced glutathione + NADP+  (cytosol)

43. GTP cyclohydrolase I, EC 3.5.4.16
   GTP + H2O -> 2-Amino-4-hydroxy-6-(erythro-1,2,3-trihydroxypropyl)dihydropteridine triphosphate + Formate + H+  (cytosol)

44. Dihydroneopterin triphosphate pyrophosphatase, EC 3.6.1.67
   2-Amino-4-hydroxy-6-(erythro-1,2,3-trihydroxypropyl)dihydropteridine triphosphate + H2O -> Dihydroneopterin monophosphate + H+ + Diphosphate  (cytosol)
   Genes: bin_58_operams__23_40 or bin_58_operams__9_4

45. Dihydroneopterin monophosphate dephosphorylase, EC 3.6.1.-
   Dihydroneopterin monophosphate + H2O -> Dihydroneopterin + Phosphate  (cytosol)
   Genes: bin_58_operams__9_4

46. Dihydroneopterin aldolase reversible, EC 4.1.2.25
   Dihydroneopterin <-> 6-hydroxymethyl dihydropterin + Glycolaldehyde  (cytosol)
   Genes: bin_58_operams__10_55

47. 6-hydroxymethyl-dihydropterin pyrophosphokinase, EC 2.7.6.3
   6-hydroxymethyl dihydropterin + ATP -> 6-hydroxymethyl-dihydropterin pyrophosphate + AMP + H+  (cytosol)

48. GTP diphosphokinase, EC 2.7.6.5
   ATP + GTP -> AMP + Guanosine 3'-diphosphate 5'-triphosphate + H+  (cytosol)
   Genes: bin_58_operams__1_120

49. Guanosine 3'-diphosphate 5'-triphosphate 3'-diphosphatase, EC 3.1.7.2
   Guanosine 3'-diphosphate 5'-triphosphate + H2O -> GTP + Diphosphate  (cytosol)
   Genes: bin_58_operams__20_24

50. Lipoyl(octanoyl) transferase
   H+ + Octanoyl-ACP (n-C8:0ACP) -> Acyl carrier protein + Octanoate (protein bound)  (cytosol)

51. Lipoate synthase
   [4Fe-4S] iron-sulfur cluster + 2 S-Adenosyl-L-methionine + H+ + NAD+ + Octanoate (protein bound) -> [2Fe-2S] iron-sulfur cluster + 2 5'-Deoxyadenosine + 2 Fe2+ + Lipoate (protein bound) + 2 L-Methionine + NADH  (cytosol)

52. Biotin synthase
   [2Fe-2S] iron-sulfur cluster + S-Adenosyl-L-methionine + Dethiobiotin -> [2Fe-1S] desulfurated iron-sulfur cluster + Biotin + 5'-Deoxyadenosine + H+ + L-Methionine  (cytosol)

53. ISC [2Fe-2S] regeneration
   [2Fe-1S] desulfurated iron-sulfur cluster + IscS with bound sulfur + IscU scaffold protein -> 4 H+ + IscS sulfur acceptor protein + IscU with bound [2Fe-2S] cluster  (cytosol)
   Genes: bin_58_operams__13_44 and bin_58_operams__13_45

54. ISC Cysteine desulfuration
   L-Cysteine + IscS sulfur acceptor protein -> L-Alanine + IscS with bound sulfur  (cytosol)
   Genes: bin_58_operams__13_45

55. ISC [2Fe-2S] Synthesis II
   FADH2 + 2 Fe2+ + 2 IscS with bound sulfur + IscU with bound [2Fe-2S] cluster -> FAD + 6 H+ + 2 IscS sulfur acceptor protein + IscU with two bound [2Fe-2S] clusters  (cytosol)
   Genes: bin_58_operams__13_44 and bin_58_operams__13_45

56. ISC [4Fe-4S] Reduction
   FADH2 + 2 H+ + IscU with two bound [2Fe-2S] clusters -> FAD + IscU with bound [4Fe-4S] cluster  (cytosol)
   Genes: bin_58_operams__13_44 or (bin_58_operams__13_44 and bin_58_operams__13_45)

57. ISC [4Fe-4S] Transfer
   4 H+ + IscU with bound [4Fe-4S] cluster -> [4Fe-4S] iron-sulfur cluster + IscU scaffold protein  (cytosol)
   Genes: bin_58_operams__13_44 or (bin_58_operams__13_44 and bin_58_operams__13_45)

58. ISC [2Fe-2S] Transfer
   4 H+ + IscU with bound [2Fe-2S] cluster -> [2Fe-2S] iron-sulfur cluster + IscU scaffold protein  (cytosol)
   Genes: bin_58_operams__13_44 or (bin_58_operams__13_44 and bin_58_operams__13_45)

59. SUF [2Fe-2S] regeneration
   [2Fe-1S] desulfurated iron-sulfur cluster + ATP + H2O + SufBCD scaffold complex + SufSE with bound sulfur -> ADP + 5 H+ + Phosphate + SufBCD with bound [2Fe-2S] cluster + SufSE sulfur acceptor complex  (cytosol)
   Genes: bin_58_operams__62_2

60. SUF [2Fe-2S] Transfer
   4 H+ + SufBCD with bound [2Fe-2S] cluster -> [2Fe-2S] iron-sulfur cluster + SufBCD scaffold complex  (cytosol)

61. SUF Cysteine desulfuration
   L-Cysteine + SufSE sulfur acceptor complex -> L-Alanine + SufSE with bound sulfur  (cytosol)
   Genes: bin_58_operams__62_2

62. 5'-deoxyadenosine nuclosidase
   5'-Deoxyadenosine + H2O -> 5'-deoxyribose + Adenine  (cytosol)

63. NAD diphosphatase, EC 3.6.1.9
   H2O + NAD+ -> AMP + 2 H+ + NMN  (cytosol)
   Genes: bin_58_operams__32_20 or bin_58_operams__43_16

64. Nicotinamide-nucleotide adenylyltransferase, EC 2.7.7.18
   ATP + H+ + NMN -> NAD+ + Diphosphate  (cytosol)

65. NAD kinase, EC 2.7.1.23
   ATP + NAD+ -> ADP + H+ + NADP+  (cytosol)
   Genes: bin_58_operams__25_3

66. NAD synthase (nh3), EC 6.3.1.5
   ATP + Deamino-NAD+ + Ammonium -> AMP + H+ + NAD+ + Diphosphate  (cytosol)
   Genes: bin_58_operams__1_170 or bin_58_operams__6_45

67. Pantothenate kinase, EC 2.7.1.33
   ATP + (R)-Pantothenate -> D-4'-Phosphopantothenate + ADP + H+  (cytosol)
   Genes: bin_58_operams__12_22 or bin_58_operams__12_44

68. Phosphopantothenoylcysteine decarboxylase, EC 4.1.1.36
   N-((R)-4-Phosphopantothenoyl)-L-cysteine + H+ -> CO2 + Pantetheine 4'-phosphate  (cytosol)

69. Pantetheine-phosphate adenylyltransferase, EC 2.7.7.3
   ATP + H+ + Pantetheine 4'-phosphate -> Dephospho-CoA + Diphosphate  (cytosol)
   Genes: bin_58_operams__26_5

70. Dephospho-CoA kinase, EC 2.7.1.24
   ATP + Dephospho-CoA -> ADP + CoA + H+  (cytosol)
   Genes: bin_58_operams__1_111

71. Riboflavin kinase, EC 2.7.1.26
   ATP + Riboflavin -> ADP + FMN + H+  (cytosol)
   Genes: bin_58_operams__5_19

72. FMN adenylyltransferase, EC 2.7.7.2
   ATP + FMN + H+ -> FAD + Diphosphate  (cytosol)
   Genes: bin_58_operams__5_19

73. FMN reductase, EC 1.5.1.42
   FMN + H+ + NADH -> Reduced FMN + NAD+  (cytosol)
   Genes: bin_58_operams__35_11

74. Ribosylnicotinamide kinase, EC 2.7.1.22
   ATP + N Ribosylnicotinamide C11H15N2O5 -> ADP + H+ + NMN  (cytosol)

Genes: bin_58_operams__40_11, bin_58_operams__2_35, bin_58_operams__12_31, bin_58_operams__1_65, bin_58_operams__2_119, bin_58_operams__20_15, bin_58_operams__3_62, bin_58_operams__10_55, bin_58_operams__25_7, bin_58_operams__9_15, bin_58_operams__14_52, bin_58_operams__9_4, bin_58_operams__23_40, bin_58_operams__1_111, bin_58_operams__2_97, bin_58_operams__25_4, bin_58_operams__3_30, bin_58_operams__5_19, bin_58_operams__35_11, bin_58_operams__20_24, bin_58_operams__1_120, bin_58_operams__13_44, bin_58_operams__13_45, bin_58_operams__2_99, bin_58_operams__19_16, bin_58_operams__32_20, bin_58_operams__43_16, bin_58_operams__25_3, bin_58_operams__1_170, bin_58_operams__6_45, bin_58_operams__13_19, bin_58_operams__4_14, bin_58_operams__12_22, bin_58_operams__12_44, bin_58_operams__26_5, bin_58_operams__62_2, bin_58_operams__16_8, bin_58_operams__2_118, bin_58_operams__21_14, bin_58_operams__2_94

Subsystem: Cofactor and Prosthetic Group Biosynthesis